One subsystem of ecoli_k12_genome (kshitijtandon/fisabio-gapseq-workshop), a genome-scale metabolic model of an organism or community that the file does not name: 25 reactions and 10 genes.

1. 2,5-dioxopentanoate:NADP+ 5-oxidoreductase, EC 1.2.1.3, 1.1.1.70
   H2O + NADP + 2,5-Dioxopentanoate ⇌ 2 H+ + NADPH + 2-Oxoglutarate  (cytosol)
   Genes: NP_414846.1 or NP_415816.1 or NP_415903.4 or NP_415933.1 or NP_415961.1 or NP_416042.2 or NP_416260.1 or NP_417147.1 or NP_418045.4
   KEGG R00264; MetaNetX MNXR106443

2. Acetaldehyde:NAD+ oxidoreductase, EC 1.2.1.5
   H2O + NAD + Acetaldehyde → 2 H+ + NADH + Acetate  (cytosol)
   Genes: NP_414846.1 or NP_415816.1 or NP_415903.4 or NP_415933.1 or NP_415961.1 or NP_416042.2 or NP_417147.1 or NP_418045.4
   KEGG R00710; MetaNetX MNXR95749

3. 3-aminopropanal:NAD+ oxidoreductase, EC 1.2.1.5
   2 H+ + NADH + beta-Alanine ⇌ H2O + NAD + 3-Aminopropanal  (cytosol)
   Genes: NP_414846.1 or NP_415816.1 or NP_415903.4 or NP_415933.1 or NP_415961.1 or NP_416042.2 or NP_417147.1 or NP_418045.4
   KEGG R00904; MetaNetX MNXR95748

4. D-Glyceraldehyde:NAD+ oxidoreductase, EC 1.2.1.3, 1.1.1.70
   H2O + NAD + D-Glyceraldehyde → 2 H+ + NADH + Glycerate  (cytosol)
   Genes: NP_414846.1 or NP_415816.1 or NP_415903.4 or NP_415933.1 or NP_415961.1 or NP_416042.2 or NP_417147.1 or NP_418045.4
   KEGG R01752; MetaNetX MNXR100310

5. 4-Aminobutyraldehyde:NAD+ oxidoreductase, EC 1.2.1.3, 1.1.1.70
   H2O + NADP + 4-Aminobutanal → 2 H+ + NADPH + GABA  (cytosol)
   Genes: NP_414846.1 or NP_415816.1 or NP_415903.4 or NP_415933.1 or NP_415961.1 or NP_416042.2 or NP_417147.1 or NP_418045.4
   KEGG R01986; MetaNetX MNXR94991

6. 4-aminobutanal:NAD+ 1-oxidoreductase, EC 1.2.1.19, 1.5.1.35
   H2O + NAD + 4-Aminobutanal → 2 H+ + NADH + GABA  (cytosol)
   Genes: NP_414846.1 or NP_415816.1 or NP_415903.4 or NP_415933.1 or NP_415961.1 or NP_416042.2 or NP_417147.1 or NP_418045.4
   KEGG R02549; MetaNetX MNXR95191

7. Indole-3-acetaldehyde:NAD+ oxidoreductase, EC 1.2.1.3, 1.1.1.70
   H2O + NAD + Indoleacetaldehyde ⇌ 2 H+ + NADH + Indoleacetate  (cytosol)
   Genes: NP_414846.1 or NP_415816.1 or NP_415903.4 or NP_415933.1 or NP_415961.1 or NP_416042.2 or NP_417147.1 or NP_418045.4
   KEGG R02678; MetaNetX MNXR95744

8. 2-Propyn-1-al:NAD+ oxidoreductase, EC 1.2.1.3, 1.1.1.70
   H2O + NAD + 2-Propyn-1-al ⇌ 2 H+ + NADH + Propynoate  (cytosol)
   Genes: NP_414846.1 or NP_415816.1 or NP_415903.4 or NP_415933.1 or NP_415961.1 or NP_416042.2 or NP_417147.1 or NP_418045.4
   KEGG R02940; MetaNetX MNXR107839

9. D-Glucuronolactone:NAD+ oxidoreductase, EC 1.2.1.3, 1.1.1.70
   2 H2O + NAD + Glucurone → 3 H+ + NADH + D-Glucarate  (cytosol)
   Genes: NP_414846.1 or NP_415816.1 or NP_415903.4 or NP_415933.1 or NP_415961.1 or NP_416042.2 or NP_417147.1 or NP_418045.4
   KEGG R02957; MetaNetX MNXR95753

10. 4-Trimethylammoniobutanal:NAD+ 1-oxidoreductase, EC 1.2.1.3, 1.1.1.70
   H2O + NAD + 4-Trimethylammoniobutanal ⇌ 2 H+ + NADH + gamma-butyrobetaine  (cytosol)
   Genes: NP_414846.1 or NP_415816.1 or NP_415903.4 or NP_415933.1 or NP_415961.1 or NP_416042.2 or NP_417147.1 or NP_418045.4
   KEGG R03283; MetaNetX MNXR108074

11. 3,4-Dihydroxyphenylacetaldehyde:NAD+ oxidoreductase, EC 1.2.1.5
   H2O + NAD + Protocatechuatealdehyde ⇌ 2 H+ + NADH + Homoprotocatechuate  (cytosol)
   Genes: NP_414846.1 or NP_415816.1 or NP_415903.4 or NP_415933.1 or NP_415961.1 or NP_416042.2 or NP_417147.1 or NP_418045.4
   KEGG R03300; MetaNetX MNXR94831

12. (S)-Methylmalonate semialdehyde:NAD+ oxidoreductase, EC 1.2.1.3, 1.1.1.70
   H2O + NAD + 3-Oxo-2-methylpropanoate ⇌ 2 H+ + NADH + Methylmalonate  (cytosol)
   Genes: NP_414846.1 or NP_415816.1 or NP_415903.4 or NP_415933.1 or NP_415961.1 or NP_416042.2 or NP_417147.1 or NP_418045.4

13. Perillyl-alcohol:NAD+ oxidoreductase, EC 1.1.1.144
   NAD + Perillyl alcohol ⇌ H+ + NADH + Perillaldehyde  (cytosol)
   Genes: NP_417345.1
   KEGG R03945; MetaNetX MNXR108546

14. Aldehyde:NAD+ oxidoreductase, EC 1.2.1.3, 1.1.1.70
   H2O + NAD + Perillaldehyde ⇌ 2 H+ + NADH + Perillic acid  (cytosol)
   Genes: NP_414846.1 or NP_415816.1 or NP_415903.4 or NP_415933.1 or NP_415961.1 or NP_416042.2 or NP_417147.1 or NP_418045.4
   KEGG R06366; MetaNetX MNXR110183

15. Imidazole acetaldehyde:NAD+ oxidoreductase, EC 1.2.1.3, 1.1.1.70
   H2O + NAD + Imidazole acetaldehyde ⇌ 2 H+ + NADH + 4-Imidazoleacetate  (cytosol)
   Genes: NP_414846.1 or NP_415816.1 or NP_415903.4 or NP_415933.1 or NP_415961.1 or NP_416042.2 or NP_417147.1 or NP_418045.4
   KEGG R04065; MetaNetX MNXR95745

16. 3alpha,7alpha-Dihydroxy-5beta-cholestan-26-al:NAD+ oxidoreductase, EC 1.2.1.3, 1.1.1.70
   H2O + NAD + 3alpha,7alpha-Dihydroxy-5beta-cholestan-26-al ⇌ 2 H+ + NADH + 3alpha,7alpha-Dihydroxy-5beta-cholestanate  (cytosol)
   Genes: NP_414846.1 or NP_415816.1 or NP_415903.4 or NP_415933.1 or NP_415961.1 or NP_416042.2 or NP_417147.1 or NP_418045.4
   KEGG R04506; MetaNetX MNXR108934

17. 3,4-Dihydroxymandelaldehyde:NAD+ oxidoreductase, EC 1.2.1.5
   H2O + NAD + 3,4-Dihydroxymandelaldehyde ⇌ 2 H+ + NADH + Dihydroxymandelic acid  (cytosol)
   Genes: NP_414846.1 or NP_415816.1 or NP_415903.4 or NP_415933.1 or NP_415961.1 or NP_416042.2 or NP_417147.1 or NP_418045.4
   KEGG R04882; MetaNetX MNXR109188

18. 3-Methoxy-4-hydroxyphenylglycolaldehyde:NAD+ oxidoreductase, EC 1.2.1.5
   H2O + NAD + 3-Methoxy-4-hydroxyphenylglycolaldehyde ⇌ 2 H+ + NADH + Vanillylmandelic acid  (cytosol)
   Genes: NP_414846.1 or NP_415816.1 or NP_415903.4 or NP_415933.1 or NP_415961.1 or NP_416042.2 or NP_417147.1 or NP_418045.4
   KEGG R04891; MetaNetX MNXR109196

19. 5-Hydroxyindoleacetaldehyde:NAD+ oxidoreductase, EC 1.2.1.3, 1.1.1.70
   H2O + NAD + 5-Hydroxyindoleacetaldehyde ⇌ 2 H+ + NADH + 5-Hydroxyindoleacetate  (cytosol)
   Genes: NP_414846.1 or NP_415816.1 or NP_415903.4 or NP_415933.1 or NP_415961.1 or NP_416042.2 or NP_417147.1 or NP_418045.4
   KEGG R04903; MetaNetX MNXR109205

20. N4-Acetylaminobutanal:NAD+ oxidoreductase, EC 1.2.1.3, 1.1.1.70
   H2O + NAD + N4-Acetylaminobutanal ⇌ 2 H+ + NADH + 4-Acetamidobutanoate  (cytosol)
   Genes: NP_414846.1 or NP_415816.1 or NP_415903.4 or NP_415933.1 or NP_415961.1 or NP_416042.2 or NP_417147.1 or NP_418045.4
   KEGG R05050; MetaNetX MNXR101805

21. Chloroacetaldehyde:NAD+ oxidoreductase, EC 1.2.1.3, 1.1.1.70
   H2O + NAD + 2-Chloroethanal ⇌ 2 H+ + NADH + Chloroacetic acid  (cytosol)
   Genes: NP_414846.1 or NP_415816.1 or NP_415903.4 or NP_415933.1 or NP_415961.1 or NP_416042.2 or NP_417147.1 or NP_418045.4
   KEGG R05286; MetaNetX MNXR109457

22. 1-octanal dehydrogenase (NAD+), EC 1.2.1.3, 1.1.1.70
   H2O + NAD + octanal ⇌ 2 H+ + NADH + octanoate  (cytosol)
   Genes: NP_414846.1 or NP_415816.1 or NP_415903.4 or NP_415933.1 or NP_415961.1 or NP_416042.2 or NP_417147.1 or NP_418045.4
   MetaNetX MNXR95760

23. fatty aldehyde dehydrogenase, EC 1.2.1.3, 1.1.1.70
   H2O + NAD + 1-Octanal ⇌ 2 H+ + NADH + octanoate  (cytosol)
   Genes: NP_414846.1 or NP_415816.1 or NP_415903.4 or NP_415933.1 or NP_415961.1 or NP_416042.2 or NP_417147.1 or NP_418045.4

24. glyceraldehyde-3-phosphate dehydrogenase [NAD], EC 1.2.1.3, 1.1.1.70
   H2O + NAD + Glyceraldehyde3-phosphate → 2 H+ + NADH + 3-Phosphoglycerate  (cytosol)
   Genes: NP_414846.1 or NP_415816.1 or NP_415903.4 or NP_415933.1 or NP_415961.1 or NP_416042.2 or NP_417147.1 or NP_418045.4

25. 3-Butyn-1-al:NAD+ oxidoreductase, EC 1.2.1.3, 1.1.1.70
   H2O + NAD + 3-Butyn-1-al ⇌ 2 H+ + NADH + 3-Butynoate  (cytosol)
   Genes: NP_414846.1 or NP_415816.1 or NP_415903.4 or NP_415933.1 or NP_415961.1 or NP_416042.2 or NP_417147.1 or NP_418045.4

Genes: NP_414846.1, NP_415816.1, NP_415903.4, NP_415933.1, NP_415961.1, NP_416042.2, NP_416260.1, NP_417147.1, NP_418045.4, NP_417345.1

Subsystem: limonene degradation IV (anaerobic)